Nitrotoluene degradation in Flavobacterium columnare (strain ATCC 49512 / CIP 103533 / TG 44/87)
Subsystem of Path2Models BMID000000141360, a genome-scale metabolic model of Flavobacterium columnare (strain ATCC 49512 / CIP 103533 / TG 44/87). It holds 3 reactions and 1 gene.
The model assigns no subsystems; reactions are grouped by the KEGG pathway of their KEGG reaction, so a group may be only a fragment of its pathway. Arrows are two-way because the pipeline did not curate directions.

1. R08042 (MNXR17785_i), EC 1.-.-.-
   H2O + 2-hydroxylamino-4,6-dinitrotoluene + 2 NAD(+) <-> 2 H(+) + 2 NADH(2-) + 2,4,6-trinitrotoluene  (intracellular)
   Genes: FCOL_06870
   KEGG R08042

2. R08017 (MNXR17762_i), EC 1.-.-.-
   2 H(+) + 2 NADH(2-) + 2,4,6-trinitrotoluene <-> 4-hydroxylamino-2,6-dinitrotoluene + H2O + 2 NAD(+)  (intracellular)
   Genes: FCOL_06870
   KEGG R08017

3. R08014 (MNXR8970_i), EC 1.-.-.-, 1.7.1.-
   2 H(+) + 2,4,6-trinitrotoluene + 2 NADPH <-> 4-hydroxylamino-2,6-dinitrotoluene + H2O + 2 NADP(+)  (intracellular)
   Genes: FCOL_06870
   KEGG R08014